TCA cycle VI (Helicobacter) in an organism or community that the file does not name
Subsystem of filtered-Reactions.tbl (DriesClose/Validation-PaRMMoSaHN), a genome-scale metabolic model of an organism or community that the file does not name. It holds 14 reactions and 2 genes.

- Citrate ⇌ Isocitrate in the cytosol. citrate hydroxymutase (EC 4.2.1.3, 4.2.1.4), encoded by MAHDIM_03775.
- NADP + Isocitrate → CO2 + 2-Oxoglutarate + NADPH in the cytosol. Isocitrate:NADP+ oxidoreductase (decarboxylating) (EC 1.1.1.42), encoded by MAHDIM_03780.
- NADP + Isocitrate ⇌ H+ + NADPH + Oxalosuccinate in the cytosol. Isocitrate:NADP+ oxidoreductase (decarboxylating) (EC 1.1.1.42), encoded by MAHDIM_03780.
- H+ + Oxalosuccinate → CO2 + 2-Oxoglutarate in the cytosol. oxalosuccinate carboxy-lyase (2-oxoglutarate-forming) (EC 1.1.1.42), encoded by MAHDIM_03780.
- NADP + D-threo-Isocitric acid ⇌ H+ + NADPH + Oxalosuccinate in the cytosol. Isocitrate:NADP+ oxidoreductase (EC 1.1.1.42), encoded by MAHDIM_03780.
- NADP + D-erythro-Isocitric acid ⇌ H+ + NADPH + Oxalosuccinate in the cytosol. Isocitrate:NADP+ oxidoreductase (EC 1.1.1.42), encoded by MAHDIM_03780.
- Isocitrate ⇌ H2O + cis-Aconitate in the cytosol. isocitrate hydro-lyase (cis-aconitate-forming) (EC 4.2.1.3, 4.2.1.4), encoded by MAHDIM_03775.
- Citrate ⇌ H2O + cis-Aconitate in the cytosol. citrate hydro-lyase (cis-aconitate-forming) (EC 4.2.1.3, 4.2.1.4), encoded by MAHDIM_03775.
- D-threo-Isocitric acid ⇌ H2O + cis-Aconitate in the cytosol. isocitrate hydro-lyase (cis-aconitate-forming) (EC 4.2.1.3, 4.2.1.4), encoded by MAHDIM_03775.
- D-erythro-Isocitric acid ⇌ H2O + cis-Aconitate in the cytosol. isocitrate hydro-lyase (cis-aconitate-forming) (EC 4.2.1.3, 4.2.1.4), encoded by MAHDIM_03775.
- Citrate ⇌ D-threo-Isocitric acid in the cytosol. citrate hydroxymutase (EC 4.2.1.3, 4.2.1.4), encoded by MAHDIM_03775.
- NADP + D-threo-Isocitric acid → CO2 + 2-Oxoglutarate + NADPH in the cytosol. Isocitrate:NADP+ oxidoreductase (decarboxylating) (EC 1.1.1.42), encoded by MAHDIM_03780.
- Citrate ⇌ D-erythro-Isocitric acid in the cytosol. citrate hydroxymutase (EC 4.2.1.3, 4.2.1.4), encoded by MAHDIM_03775.
- NADP + D-erythro-Isocitric acid → CO2 + 2-Oxoglutarate + NADPH in the cytosol. Isocitrate:NADP+ oxidoreductase (decarboxylating) (EC 1.1.1.42), encoded by MAHDIM_03780.

Genes: MAHDIM_03780, MAHDIM_03775